Pathway: Arginine biosynthesis - Mycobacterium sp. MOTT36Y
KEGG pathway mmm00220
Organism: Mycobacterium sp. MOTT36Y (Prokaryotes > Bacteria > Actinomycetota > Mycobacterium)
Genes are placed on KEGG's reference pathway by orthology. The organism may not use every step.
Class: Metabolism > Amino acid metabolism

[Ornithine biosynthesis, glutamate => ornithine (module M00028, complete in this genome)]
1) L-Glutamate => N-Acetyl-L-glutamate. Acetyl-CoA + L-Glutamate <=> CoA + N-Acetyl-L-glutamate (R00259, EC 2.3.1.1). Catalysed by amino-acid N-acetyltransferase: W7S_17340; glutamate N-acetyltransferase / amino-acid N-acetyltransferase: argJ (W7S_14680); N-acetylglutamate synthase: W7S_23260.
2) N-Acetyl-L-glutamate => N-Acetyl-L-glutamate 5-phosphate. ATP + N-Acetyl-L-glutamate <=> ADP + N-Acetyl-L-glutamate 5-phosphate (R02649, EC 2.7.2.8). Catalysed by acetylglutamate kinase: W7S_14675.
3) N-Acetyl-L-glutamate 5-phosphate => N-Acetyl-L-glutamate 5-semialdehyde. N-Acetyl-L-glutamate 5-semialdehyde + Orthophosphate + NADP+ <=> N-Acetyl-L-glutamate 5-phosphate + NADPH + H+ (R03443, EC 1.2.1.38). Catalysed by N-acetyl-gamma-glutamyl-phosphate reductase: argC (W7S_14685).
4) N-Acetyl-L-glutamate 5-semialdehyde => N-Acetylornithine. N-Acetylornithine + 2-Oxoglutarate <=> N-Acetyl-L-glutamate 5-semialdehyde + L-Glutamate (R02283, EC 2.6.1.11). Catalysed by acetylornithine/N-succinyldiaminopimelate aminotransferase: argD (W7S_14670).
5) N-Acetylornithine <=> L-Ornithine. N-Acetylornithine + L-Glutamate <=> L-Ornithine + N-Acetyl-L-glutamate (R02282, EC 2.3.1.35). Catalysed by glutamate N-acetyltransferase / amino-acid N-acetyltransferase: argJ.

[Arginine biosynthesis, ornithine => arginine (module M00844, complete in this genome)]
1) Carbamoyl phosphate + L-Ornithine => L-Citrulline. Carbamoyl phosphate + L-Ornithine <=> Orthophosphate + L-Citrulline (R01398, EC 2.1.3.3). Catalysed by ornithine carbamoyltransferase: W7S_14665.
2) L-Citrulline + L-Aspartate => N-(L-Arginino)succinate. ATP + L-Citrulline + L-Aspartate <=> AMP + Diphosphate + N-(L-Arginino)succinate (R01954, EC 6.3.4.5). Catalysed by argininosuccinate synthase: W7S_14655.
3) N-(L-Arginino)succinate => L-Arginine + Fumarate. N-(L-Arginino)succinate <=> Fumarate + L-Arginine (R01086, EC 4.3.2.1). Catalysed by argininosuccinate lyase: W7S_14650.

[Ornithine-ammonia cycle (module M00978, partly present)]
1) Ammonia => L-Glutamine. ATP + L-Glutamate + Ammonia <=> ADP + Orthophosphate + L-Glutamine (R00253, EC 6.3.1.2). Catalysed by glutamine synthetase: W7S_10405, W7S_10535, W7S_12905, W7S_17740.
2) L-Glutamine => Carbamoyl phosphate. 2 ATP + L-Glutamine + HCO3- + H2O <=> 2 ADP + Orthophosphate + L-Glutamate + Carbamoyl phosphate (R00575, EC 6.3.5.5). Catalysed by carbamoyl-phosphate synthase large subunit: carB (W7S_16205); carbamoyl-phosphate synthase small subunit: W7S_16210.
3) Carbamoyl phosphate => L-Citrulline. Reaction R01398 (W7S_14665), as in step 1 of module M00844.
4) L-Citrulline => N-(L-Arginino)succinate. Reaction R01954 (W7S_14655), as in step 2 of module M00844.
5) N-(L-Arginino)succinate => L-Arginine. Reaction R01086 (W7S_14650), as in step 3 of module M00844.
6) L-Arginine => CO2 + Ammonia. Reaction R13308. No gene is listed for this step.

[Further reactions]
  L-Glutamate <=> Ammonia. L-Glutamate + NAD+ + H2O <=> 2-Oxoglutarate + Ammonia + NADH + H+ (R00243, EC 1.4.1.2). Catalysed by glutamate dehydrogenase: W7S_07455.
  L-Arginine <=> L-Citrulline. L-Arginine + H2O <=> L-Citrulline + Ammonia (R00552, EC 3.5.3.6). Catalysed by arginine deiminase: W7S_04965.
  L-Glutamine => Ammonia. L-Glutamine + H2O <=> L-Glutamate + Ammonia (R00256, EC 3.5.1.2, 6.3.5.5). Catalysed by carbamoyl-phosphate synthase large subunit: carB; carbamoyl-phosphate synthase small subunit: W7S_16210; phosphoribosylformylglycinamidine synthase subunit PurQ / glutaminase: W7S_03085.
  2-Oxoglutarate => L-Glutamate. L-Alanine + 2-Oxoglutarate <=> Pyruvate + L-Glutamate (R00258, EC 2.6.1.2). Catalysed by alanine-synthesizing transaminase: W7S_23695.

[Modules complete in this genome]
  Ornithine biosynthesis, glutamate => ornithine (M00028)
  Arginine biosynthesis, ornithine => arginine (M00844)
